Butanoate metabolism in Escherichia coli B171
Subsystem of AGORA2 Escherichia coli B171, a genome-scale metabolic model of Escherichia coli B171, version 2.01. It holds 10 reactions and 9 genes.

- (S)-3-hydroxybutanoyl-CoA(4-) <=> (R)-3-hydroxybutanoyl-CoA(4-) in the cytosol. (S)-3-Hydroxybutanoyl-coa[c] 3-epimerase (EC 5.1.2.3), encoded by (ECB171_RS16355 or ECB171_RS19690) or (ECB171_RS19690 or ECB171_RS16355). MetaNetX MNXR6494.
- Acetoacetyl-CoA + Acetate <=> Acetoacetate + Acetyl-CoA in the cytosol. Acetyl-CoA:acetoacetyl-CoA transferase, reversible (EC 2.8.3.8), encoded by ECB171_RS21410 and ECB171_RS21410. MetaNetX MNXR340.
- (R)-3-hydroxybutyrate + NAD+ <=> Acetoacetate + H+ + NADH in the cytosol. (R)-3-Hydroxybutanoate:NAD+ oxidoreductase (EC 1.1.1.30), encoded by ECB171_RS12405. MetaNetX MNXR943.
- Acetate + Butanoyl-CoA <=> Acetyl-CoA + Butyrate in the cytosol. Acetyl-CoA:butyrate-CoA transferase, reversible (EC 2.8.3.8), encoded by ECB171_RS21410 and ECB171_RS21410. MetaNetX MNXR980.
- FAD + glutaryl-CoA(5-) + H+ => crotonoyl-CoA(4-) + CO2 + FADH2 in the cytosol. glutaryl-CoA dehydrogenase (EC 1.3.8.6), no gene assigned. MetaNetX MNXR83034.
- crotonoyl-CoA(4-) + H+ + NADH <=> Butanoyl-CoA + NAD+ in the cytosol. acyl-CoA dehydrogenase (butanoyl-CoA) (EC 1.3.8.1), encoded by ECB171_RS10995. MetaNetX MNXR410.
- Butanoyl-CoA + FAD => crotonoyl-CoA(4-) + FADH2 in the cytosol. acyl-CoA dehydrogenase (butanoyl-CoA), encoded by WP_001299244.1.
- D-Malate + NAD+ => CO2 + NADH + Pyruvate in the cytosol. malate decarboxylating oxidoreductase (decarboxylating) (EC 1.1.1.83), encoded by ECB171_RS24390 and ECB171_RS24390. MetaNetX MNXR3382.
- H2O + NAD+ + Succinic semialdehyde <=> 2 H+ + NADH + Succinate in the cytosol. succinate-semialdehyde dehydrogenase (NAD), reversible (EC 1.2.1.16, 1.2.1.24), encoded by ECB171_RS02125. MetaNetX MNXR4909.
- H2O + NADP+ + Succinic semialdehyde <=> 2 H+ + NADPH + Succinate in the cytosol. succinate-semialdehyde dehydrogenase (NADP), reversible (EC 1.2.1.16), encoded by ECB171_RS12015. MetaNetX MNXR4910.

Genes: ECB171_RS16355, ECB171_RS19690, ECB171_RS21410, ECB171_RS10995, WP_001299244.1, ECB171_RS12405, ECB171_RS24390, ECB171_RS02125, ECB171_RS12015